Path2Models BMID000000142041: Arachidonic acid metabolism
Organism: Streptococcus pneumoniae (strain AP200)
2 reactions and 1 gene.
The model assigns no subsystems; reactions are grouped by the KEGG pathway of their KEGG reaction, so a group may be only a fragment of its pathway. Arrows are two-way because the pipeline did not curate directions.

reaction | equation | compartment | EC | gene rule | PMID
Glutathione: 15-HPETE oxidoreductase | 15(S)-HPETE(1-) + 2 glutathione <-> glutathione disulfide(2-) + H2O + 15(S)-HETE(1-) | intracellular | 1.11.1.9 | SPAP_0346 | -
Glutathione: 5-HPETE oxidoreductase | 2 glutathione + 5(S)-HPTE <-> glutathione disulfide(2-) + H2O + 5-hydroxy-6E,8Z,11Z,14Z-icosatetraenoate | intracellular | 1.11.1.9 | SPAP_0346 | -